SRR9220153.asm1 (Gibbons-Lab/2021_microbiome_course_data): Phosphate and sulfur
Organism: an organism or community that the file does not name
8 reactions and 3 genes.
The model file names no subsystems; reactions are grouped by the subsystem or pathway that their identifiers have in BiGG, VMH, KEGG or MetaCyc, so a group may be only a fragment of its pathway.

1. FMN dependent monooxygenase  ethanesulfonate (FDMO1)
   Ethanesulfonate + Flavin mononucleotide reduced C17H21N4O9P + O2 -> Acetaldehyde + FMN C17H19N4O9P + H2O + H+ + Sulfite  (cytosol)
   Genes: k141_20_27

2. Sulfite reductase  NADPH2 (SULR_1), EC 1.8.1.2
   3 H2O + Hydrogen sulfide + 3 Nicotinamide adenine dinucleotide phosphate <-> 5 H+ + 3 Nicotinamide adenine dinucleotide phosphate - reduced + Sulfite  (cytosol)
   Genes: k141_56_111 or k141_56_112

3. FMN dependent monooxygenase  butanesulfonate (FDMO2_1)
   Butanesulfonate + Flavin mononucleotide reduced C17H21N4O9P + O2 -> Butanal + FMN C17H19N4O9P + H2O + H+ + Sulfite  (cytosol)
   Genes: k141_20_27

4. FMN dependent monooxygenase  hexanesulfonate (FDMO3_1)
   Flavin mononucleotide reduced C17H21N4O9P + Hexanesulfonate + O2 -> FMN C17H19N4O9P + H2O + H+ + Hexanal + Sulfite  (cytosol)
   Genes: k141_20_27

5. FMN dependent monooxygenase  taurine (FDMO4_1)
   Flavin mononucleotide reduced C17H21N4O9P + O2 + Taurine -> Aminoacetaldehyde C2H5NO + FMN C17H19N4O9P + H2O + H+ + Sulfite  (cytosol)
   Genes: k141_20_27

6. FMN dependent monooxygenase  sulfoacetate (FDMO5_1)
   Flavin mononucleotide reduced C17H21N4O9P + O2 + Sulfoacetate -> FMN C17H19N4O9P + Glyoxylate + H2O + H+ + Sulfite  (cytosol)
   Genes: k141_20_27

7. FMN dependent monooxygenase  isethionate (FDMO6_1)
   Flavin mononucleotide reduced C17H21N4O9P + Isethionate + O2 -> FMN C17H19N4O9P + Glycolaldehyde + H2O + H+ + Sulfite  (cytosol)
   Genes: k141_20_27

8. FmnRD dependent monooxygenase  methanesulfonate (FDMO_1)
   Flavin mononucleotide reduced C17H21N4O9P + Methanesulfonate + O2 -> Formaldehyde + FMN C17H19N4O9P + H2O + H+ + Sulfite  (cytosol)
   Genes: k141_20_27

Genes: k141_20_27, k141_56_111, k141_56_112